PlantCoreMetabolism v1.3.0 (Toepfer-Lab/cobramod): argininedegradationI(arginasepathway)
Organism: an organism or community that the file does not name
4 reactions.

1. ARGINASE-RXN:Arginase, EC 3.5.3.1
   L-Arginine + H2O => L-ORNITHINE + Urea  (mitochondrion)

2. ORNITHINE-GLU-AMINOTRANSFORASE-RXN:Ornithine--oxo-acid aminotransferase, EC 2.6.1.13
   2-KETOGLUTARATE + L-ORNITHINE <=> L GLUTAMATE GAMMA SEMIALDEHYDE + L-Glutamate  (mitochondrion)

3. SPONTPRO-RXN:NIL
   L GLUTAMATE GAMMA SEMIALDEHYDE <=> H+ + L-DELTA-PYRROLINE_5-CARBOXYLATE + H2O  (mitochondrion)

4. SPONTPRO-RXN:NIL
   L-GLUTAMATE-GAMMA-SEMIALDEHYDE_c <=> L-DELTA1-PYRROLINE-5-CARBOXYLATE_c + H2O  (cytoplasm)